Pathway: Biosynthesis of amino acids - Mycobacterium liflandii
KEGG pathway mli01230
Organism: Mycobacterium liflandii (Prokaryotes > Bacteria > Actinomycetota > Mycobacterium)
The steps and any description are KEGG's general ones. This genome's genes are matched to them by orthology.
Class: Pathway map

Valine/isoleucine biosynthesis, pyruvate => valine / 2-oxobutanoate => isoleucine (module M00019, complete in this genome)
1) Pyruvate => (S)-2-Acetolactate. (S)-2-Acetolactate + CO2 <=> 2 Pyruvate (R00226, EC 2.2.1.6). Catalysed by acetolactate synthase I/II/III large subunit: ilvB1_1 (MULP_01626), ilvB1 (MULP_01862), ilvB1_3 (MULP_03288), ilvB1_2 (MULP_03513), ilvX (MULP_05245); acetolactate synthase I/III small subunit: ilvH (MULP_01863).
2) (S)-2-Acetolactate <=> 3-Hydroxy-3-methyl-2-oxobutanoic acid (R05071, EC 1.1.1.86). Catalysed by ketol-acid reductoisomerase: ilvC (MULP_01864).
3) 3-Hydroxy-3-methyl-2-oxobutanoic acid => (R)-2,3-Dihydroxy-3-methylbutanoate. (R)-2,3-Dihydroxy-3-methylbutanoate + NADP+ <=> 3-Hydroxy-3-methyl-2-oxobutanoic acid + NADPH + H+ (R04440, EC 1.1.1.86). Catalysed by ketol-acid reductoisomerase: ilvC.
  Alternative to steps 2-3: (S)-2-Acetolactate => (R)-2,3-Dihydroxy-3-methylbutanoate. (R)-2,3-Dihydroxy-3-methylbutanoate + NADP+ <=> (S)-2-Acetolactate + NADPH + H+ (R04439, EC 1.1.1.86). Catalysed by ketol-acid reductoisomerase: ilvC.
4) (R)-2,3-Dihydroxy-3-methylbutanoate => 3-Methyl-2-oxobutanoic acid. (R)-2,3-Dihydroxy-3-methylbutanoate <=> 3-Methyl-2-oxobutanoic acid + H2O (R04441, EC 4.2.1.9). Catalysed by dihydroxy-acid dehydratase: ilvD (MULP_00422).
5) 3-Methyl-2-oxobutanoic acid <=> L-Valine. L-Valine + 2-Oxoglutarate <=> 3-Methyl-2-oxobutanoic acid + L-Glutamate (R01214, EC 2.6.1.42). Catalysed by branched-chain amino acid aminotransferase: ilvE (MULP_03487).
6) New starting compound: 2-Oxobutanoate => (S)-2-Aceto-2-hydroxybutanoate. Pyruvate + 2-Oxobutanoate <=> (S)-2-Aceto-2-hydroxybutanoate + CO2 (R08648, EC 2.2.1.6). Catalysed by acetolactate synthase I/II/III large subunit: ilvB1_1, ilvB1, ilvB1_3, ilvB1_2, ilvX; acetolactate synthase I/III small subunit: ilvH.
7) (S)-2-Aceto-2-hydroxybutanoate <=> (R)-3-Hydroxy-3-methyl-2-oxopentanoate (R05069, EC 1.1.1.86). Catalysed by ketol-acid reductoisomerase: ilvC.
8) (R)-3-Hydroxy-3-methyl-2-oxopentanoate => (R)-2,3-Dihydroxy-3-methylpentanoate. (R)-2,3-Dihydroxy-3-methylpentanoate + NADP+ <=> (R)-3-Hydroxy-3-methyl-2-oxopentanoate + NADPH + H+ (R05068, EC 1.1.1.86). Catalysed by ketol-acid reductoisomerase: ilvC.
9) (R)-2,3-Dihydroxy-3-methylpentanoate => (S)-3-Methyl-2-oxopentanoic acid. (R)-2,3-Dihydroxy-3-methylpentanoate <=> (S)-3-Methyl-2-oxopentanoic acid + H2O (R05070, EC 4.2.1.9). Catalysed by dihydroxy-acid dehydratase: ilvD.
10) (S)-3-Methyl-2-oxopentanoic acid <=> L-Isoleucine. L-Isoleucine + 2-Oxoglutarate <=> (S)-3-Methyl-2-oxopentanoic acid + L-Glutamate (R02199, EC 2.6.1.42). Catalysed by branched-chain amino acid aminotransferase: ilvE.

Lysine biosynthesis, succinyl-DAP pathway, aspartate => lysine (module M00016, complete in this genome)
1) L-Aspartate => 4-Phospho-L-aspartate. ATP + L-Aspartate <=> ADP + 4-Phospho-L-aspartate (R00480, EC 2.7.2.4). Catalysed by aspartate kinase: ask (MULP_05501).
2) 4-Phospho-L-aspartate => L-Aspartate 4-semialdehyde. L-Aspartate 4-semialdehyde + Orthophosphate + NADP+ <=> 4-Phospho-L-aspartate + NADPH + H+ (R02291, EC 1.2.1.11). Catalysed by aspartate-semialdehyde dehydrogenase: asd (MULP_05500).
3) L-Aspartate 4-semialdehyde => (2S,4S)-4-Hydroxy-2,3,4,5-tetrahydrodipicolinate. L-Aspartate 4-semialdehyde + Pyruvate <=> (2S,4S)-4-Hydroxy-2,3,4,5-tetrahydrodipicolinate + H2O (R10147, EC 4.3.3.7). Catalysed by 4-hydroxy-tetrahydrodipicolinate synthase: dapA_2 (MULP_00999), dapA (MULP_02128), dapA_1 (MULP_03015).
4) (2S,4S)-4-Hydroxy-2,3,4,5-tetrahydrodipicolinate => 2,3,4,5-Tetrahydrodipicolinate. 2,3,4,5-Tetrahydrodipicolinate + NAD+ + H2O <=> (2S,4S)-4-Hydroxy-2,3,4,5-tetrahydrodipicolinate + NADH + H+ (R04198, EC 1.17.1.8). Catalysed by 4-hydroxy-tetrahydrodipicolinate reductase: MULP_02107, dapB (MULP_02109). Alternatively: 2,3,4,5-Tetrahydrodipicolinate + NADP+ + H2O <=> (2S,4S)-4-Hydroxy-2,3,4,5-tetrahydrodipicolinate + NADPH + H+ (R04199, EC 1.17.1.8). Catalysed by 4-hydroxy-tetrahydrodipicolinate reductase: MULP_02107, dapB.
5) 2,3,4,5-Tetrahydrodipicolinate => N-Succinyl-2-L-amino-6-oxoheptanedioate. Succinyl-CoA + 2,3,4,5-Tetrahydrodipicolinate + H2O <=> CoA + N-Succinyl-2-L-amino-6-oxoheptanedioate (R04365, EC 2.3.1.117). Catalysed by 2,3,4,5-tetrahydropyridine-2,6-dicarboxylate N-succinyltransferase: MULP_04409.
6) N-Succinyl-2-L-amino-6-oxoheptanedioate => N-Succinyl-LL-2,6-diaminoheptanedioate. N-Succinyl-LL-2,6-diaminoheptanedioate + 2-Oxoglutarate <=> N-Succinyl-2-L-amino-6-oxoheptanedioate + L-Glutamate (R04475, EC 2.6.1.17). Catalysed by acetylornithine/N-succinyldiaminopimelate aminotransferase: argD (MULP_03146); N-succinyldiaminopimelate aminotransferase: MULP_04894.
7) N-Succinyl-LL-2,6-diaminoheptanedioate => LL-2,6-Diaminoheptanedioate. N-Succinyl-LL-2,6-diaminoheptanedioate + H2O <=> Succinate + LL-2,6-Diaminoheptanedioate (R02734, EC 3.5.1.18). Catalysed by succinyl-diaminopimelate desuccinylase: dapE (MULP_04408).
8) LL-2,6-Diaminoheptanedioate <=> meso-2,6-Diaminoheptanedioate (R02735, EC 5.1.1.7). Catalysed by diaminopimelate epimerase: dapF (MULP_02154).
9) meso-2,6-Diaminoheptanedioate => L-Lysine. meso-2,6-Diaminoheptanedioate <=> L-Lysine + CO2 (R00451, EC 4.1.1.20). Catalysed by diaminopimelate decarboxylase: lysA (MULP_04269).

Methionine biosynthesis, aspartate => homoserine => methionine (module M00017, complete in this genome)
1) L-Aspartate => 4-Phospho-L-aspartate. Reaction R00480 (ask), as in step 1 of module M00016.
2) 4-Phospho-L-aspartate => L-Aspartate 4-semialdehyde. Reaction R02291 (asd), as in step 2 of module M00016.
3) L-Aspartate 4-semialdehyde => L-Homoserine. L-Homoserine + NAD+ <=> L-Aspartate 4-semialdehyde + NADH + H+ (R01773, EC 1.1.1.3). Catalysed by homoserine dehydrogenase: thrA (MULP_04268). Alternatively: L-Homoserine + NADP+ <=> L-Aspartate 4-semialdehyde + NADPH + H+ (R01775, EC 1.1.1.3). Catalysed by homoserine dehydrogenase: thrA.
4) L-Homoserine => O-Succinyl-L-homoserine. Succinyl-CoA + L-Homoserine <=> CoA + O-Succinyl-L-homoserine (R01777, EC 2.3.1.46). Catalysed by homoserine O-acetyltransferase/O-succinyltransferase: metA (MULP_01334).
5) O-Succinyl-L-homoserine => L-Cystathionine. O-Succinyl-L-homoserine + L-Cysteine <=> L-Cystathionine + Succinate (R03260, EC 2.5.1.48). Catalysed by cystathionine gamma-synthase: metB (MULP_04603).
6) From the product of step 3: L-Homoserine => O-Phospho-L-homoserine. ATP + L-Homoserine <=> ADP + O-Phospho-L-homoserine (R01771, EC 2.7.1.39). Catalysed by homoserine kinase: thrB (MULP_04266).
7) O-Phospho-L-homoserine => L-Cystathionine. Reaction R13363. No gene is listed for this step.
8) L-Cystathionine => L-Homocysteine. L-Cystathionine + H2O <=> L-Homocysteine + Ammonia + Pyruvate (R01286, EC 4.4.1.13). Catalysed by cysteine-S-conjugate beta-lyase: MULP_03720.
9) L-Homocysteine => L-Methionine. 5-Methyltetrahydrofolate + L-Homocysteine <=> Tetrahydrofolate + L-Methionine (R00946, EC 2.1.1.13). Catalysed by 5-methyltetrahydrofolate--homocysteine methyltransferase: metH (MULP_05058). Alternatively: 5-Methyltetrahydropteroyltri-L-glutamate + L-Homocysteine <=> Tetrahydropteroyltri-L-glutamate + L-Methionine (R04405, EC 2.1.1.14). Catalysed by 5-methyltetrahydropteroyltriglutamate--homocysteine methyltransferase: metE (MULP_04531).

Histidine biosynthesis, PRPP => histidine (module M00026, complete in this genome)
1) 5-Phospho-alpha-D-ribose 1-diphosphate => 1-(5-Phospho-D-ribosyl)-ATP. 1-(5-Phospho-D-ribosyl)-ATP + Diphosphate <=> ATP + 5-Phospho-alpha-D-ribose 1-diphosphate (R01071, EC 2.4.2.17). Catalysed by ATP phosphoribosyltransferase: hisG (MULP_03362).
2) 1-(5-Phospho-D-ribosyl)-ATP => Phosphoribosyl-AMP. 1-(5-Phospho-D-ribosyl)-ATP + H2O <=> Phosphoribosyl-AMP + Diphosphate (R04035, EC 3.6.1.31). Catalysed by phosphoribosyl-ATP pyrophosphohydrolase: hisE (MULP_03363).
3) Phosphoribosyl-AMP => 5-(5-Phospho-D-ribosylaminoformimino)-1-(5-phosphoribosyl)-imidazole-4-carboxamide. Phosphoribosyl-AMP + H2O <=> 5-(5-Phospho-D-ribosylaminoformimino)-1-(5-phosphoribosyl)-imidazole-4-carboxamide (R04037, EC 3.5.4.19). Catalysed by phosphoribosyl-AMP cyclohydrolase: hisI (MULP_03219).
4) 5-(5-Phospho-D-ribosylaminoformimino)-1-(5-phosphoribosyl)-imidazole-4-carboxamide <=> N-(5'-Phospho-D-1'-ribulosylformimino)-5-amino-1-(5''-phospho-D-ribosyl)-4-imidazolecarboxamide (R04640, EC 5.3.1.16). Catalysed by phosphoribosyl isomerase A: hisA (MULP_03222).
5) N-(5'-Phospho-D-1'-ribulosylformimino)-5-amino-1-(5''-phospho-D-ribosyl)-4-imidazolecarboxamide => D-erythro-1-(Imidazol-4-yl)glycerol 3-phosphate. N-(5'-Phospho-D-1'-ribulosylformimino)-5-amino-1-(5''-phospho-D-ribosyl)-4-imidazolecarboxamide + L-Glutamine <=> D-erythro-1-(Imidazol-4-yl)glycerol 3-phosphate + 1-(5'-Phosphoribosyl)-5-amino-4-imidazolecarboxamide + L-Glutamate (R04558, EC 4.3.2.10). Catalysed by imidazole glycerol-phosphate synthase subunit HisF: hisF (MULP_03220); imidazole glycerol-phosphate synthase subunit HisH: hisH (MULP_03223).
6) D-erythro-1-(Imidazol-4-yl)glycerol 3-phosphate => 3-(Imidazol-4-yl)-2-oxopropyl phosphate. D-erythro-1-(Imidazol-4-yl)glycerol 3-phosphate <=> 3-(Imidazol-4-yl)-2-oxopropyl phosphate + H2O (R03457, EC 4.2.1.19). Catalysed by imidazoleglycerol-phosphate dehydratase: hisB (MULP_03224).
7) 3-(Imidazol-4-yl)-2-oxopropyl phosphate => L-Histidinol phosphate. L-Histidinol phosphate + 2-Oxoglutarate <=> 3-(Imidazol-4-yl)-2-oxopropyl phosphate + L-Glutamate (R03243, EC 2.6.1.9). Catalysed by histidinol-phosphate aminotransferase: hisC (MULP_03225), cobC (MULP_03541), hisC2 (MULP_05600).
8) L-Histidinol phosphate => L-Histidinol. L-Histidinol phosphate + H2O <=> L-Histidinol + Orthophosphate (R03013, EC 3.1.3.15). Catalysed by histidinol-phosphatase: MULP_01629.
9) L-Histidinol => L-Histidinal. L-Histidinol + NAD+ <=> L-Histidinal + NADH + H+ (R03012, EC 1.1.1.23). Catalysed by histidinol dehydrogenase: hisD (MULP_03226).
10) L-Histidinal => L-Histidine. L-Histidinal + H2O + NAD+ <=> L-Histidine + NADH + H+ (R01163, EC 1.1.1.23). Catalysed by histidinol dehydrogenase: hisD.

Glycolysis, core module involving three-carbon compounds (module M00002, complete in this genome)
1) Glycerone phosphate <=> D-Glyceraldehyde 3-phosphate. D-Glyceraldehyde 3-phosphate <=> Glycerone phosphate (R01015, EC 5.3.1.1). Catalysed by triosephosphate isomerase (TIM): tpi (MULP_02684).
2) D-Glyceraldehyde 3-phosphate <=> 3-Phospho-D-glyceroyl phosphate. D-Glyceraldehyde 3-phosphate + Orthophosphate + NAD+ <=> 3-Phospho-D-glyceroyl phosphate + NADH + H+ (R01061, EC 1.2.1.12). Catalysed by glyceraldehyde 3-phosphate dehydrogenase (phosphorylating): gap (MULP_02682).
3) 3-Phospho-D-glyceroyl phosphate <=> 3-Phospho-D-glycerate. ATP + 3-Phospho-D-glycerate <=> ADP + 3-Phospho-D-glyceroyl phosphate (R01512, EC 2.7.2.3). Catalysed by phosphoglycerate kinase: pgk (MULP_02683).
4) 3-Phospho-D-glycerate <=> 2-Phospho-D-glycerate. 2-Phospho-D-glycerate <=> 3-Phospho-D-glycerate (R01518, EC 5.4.2.11). Catalysed by 2,3-bisphosphoglycerate-dependent phosphoglycerate mutase: gpm1 (MULP_00835).
5) 2-Phospho-D-glycerate <=> Phosphoenolpyruvate. 2-Phospho-D-glycerate <=> Phosphoenolpyruvate + H2O (R00658, EC 4.2.1.11). Catalysed by enolase 1/2/3: eno (MULP_04678).
6) Phosphoenolpyruvate => Pyruvate. ATP + Pyruvate <=> ADP + Phosphoenolpyruvate (R00200, EC 2.7.1.40). Catalysed by pyruvate kinase: pykA (MULP_03197).

Ornithine biosynthesis, glutamate => ornithine (module M00028, complete in this genome)
1) L-Glutamate => N-Acetyl-L-glutamate. Acetyl-CoA + L-Glutamate <=> CoA + N-Acetyl-L-glutamate (R00259, EC 2.3.1.1). Catalysed by amino-acid N-acetyltransferase: MULP_02134; glutamate N-acetyltransferase / amino-acid N-acetyltransferase: argJ (MULP_03148); N-acetylglutamate synthase: MULP_00746.
2) N-Acetyl-L-glutamate => N-Acetyl-L-glutamate 5-phosphate. ATP + N-Acetyl-L-glutamate <=> ADP + N-Acetyl-L-glutamate 5-phosphate (R02649, EC 2.7.2.8). Catalysed by acetylglutamate kinase: argB (MULP_03147).
3) N-Acetyl-L-glutamate 5-phosphate => N-Acetyl-L-glutamate 5-semialdehyde. N-Acetyl-L-glutamate 5-semialdehyde + Orthophosphate + NADP+ <=> N-Acetyl-L-glutamate 5-phosphate + NADPH + H+ (R03443, EC 1.2.1.38). Catalysed by N-acetyl-gamma-glutamyl-phosphate reductase: argC (MULP_03149).
4) N-Acetyl-L-glutamate 5-semialdehyde => N-Acetylornithine. N-Acetylornithine + 2-Oxoglutarate <=> N-Acetyl-L-glutamate 5-semialdehyde + L-Glutamate (R02283, EC 2.6.1.11). Catalysed by acetylornithine/N-succinyldiaminopimelate aminotransferase: argD.
5) N-Acetylornithine => L-Ornithine. N-Acetylornithine + L-Glutamate <=> L-Ornithine + N-Acetyl-L-glutamate (R02282, EC 2.3.1.35). Catalysed by glutamate N-acetyltransferase / amino-acid N-acetyltransferase: argJ.

Pentose phosphate pathway, non-oxidative phase, fructose-6P => ribose-5P (module M00007, complete in this genome)
1) D-Fructose 6-phosphate + D-Glyceraldehyde 3-phosphate <=> D-Erythrose 4-phosphate + D-Xylulose 5-phosphate (R01067, EC 2.2.1.1). Catalysed by transketolase: tkt (MULP_02697).
2) D-Erythrose 4-phosphate + D-Fructose 6-phosphate <=> Sedoheptulose 7-phosphate + D-Glyceraldehyde 3-phosphate. Sedoheptulose 7-phosphate + D-Glyceraldehyde 3-phosphate <=> D-Erythrose 4-phosphate + D-Fructose 6-phosphate (R08575, EC 2.2.1.2). Catalysed by transaldolase: tal (MULP_02696).
3) Sedoheptulose 7-phosphate + D-Glyceraldehyde 3-phosphate <=> D-Ribose 5-phosphate + D-Xylulose 5-phosphate (R01641, EC 2.2.1.1). Catalysed by transketolase: tkt.
4) D-Xylulose 5-phosphate <=> D-Ribulose 5-phosphate. D-Ribulose 5-phosphate <=> D-Xylulose 5-phosphate (R01529, EC 5.1.3.1). Catalysed by ribulose-phosphate 3-epimerase: rpe (MULP_02948).
5) D-Ribulose 5-phosphate <=> D-Ribose 5-phosphate. D-Ribose 5-phosphate <=> D-Ribulose 5-phosphate (R01056, EC 5.3.1.6). Catalysed by ribose 5-phosphate isomerase B: rpiB (MULP_04049).

Serine biosynthesis, glycerate-3P => serine (module M00020, complete in this genome)
1) 3-Phospho-D-glycerate <=> 3-Phosphonooxypyruvate. 3-Phospho-D-glycerate + NAD+ <=> 3-Phosphonooxypyruvate + NADH + H+ (R01513, EC 1.1.1.95). Catalysed by D-3-phosphoglycerate dehydrogenase / 2-oxoglutarate reductase: serA2 (MULP_01197), serA (MULP_01867).
2) 3-Phosphonooxypyruvate <=> O-Phospho-L-serine. O-Phospho-L-serine + 2-Oxoglutarate <=> 3-Phosphonooxypyruvate + L-Glutamate (R04173, EC 2.6.1.52). Catalysed by phosphoserine aminotransferase: serC (MULP_04863).
3) O-Phospho-L-serine => L-Serine. O-Phospho-L-serine + H2O <=> L-Serine + Orthophosphate (R00582, EC 3.1.3.3). Catalysed by phosphoserine phosphatase: serB2 (MULP_01805).

Citrate cycle, first carbon oxidation, oxaloacetate => 2-oxoglutarate (module M00010, complete in this genome)
1) Oxaloacetate + Acetyl-CoA => Citrate. Citrate + CoA <=> Acetyl-CoA + H2O + Oxaloacetate (R00351, EC 2.3.3.1, 2.3.3.5). Catalysed by citrate synthase: gltA1 (MULP_01552), gltA2 (MULP_04855), citA (MULP_04858).
2) Citrate => Isocitrate. Citrate <=> cis-Aconitate + H2O (R01325, EC 4.2.1.3). Catalysed by aconitate hydratase: acn (MULP_03326). Then: Isocitrate <=> cis-Aconitate + H2O (R01900, EC 4.2.1.3). Catalysed by aconitate hydratase: acn. Alternatively: Citrate <=> Isocitrate (R01324, EC 4.2.1.3). Catalysed by aconitate hydratase: acn.
3) Isocitrate => 2-Oxoglutarate. Isocitrate + NADP+ <=> Oxalosuccinate + NADPH + H+ (R01899, EC 1.1.1.42). Catalysed by isocitrate dehydrogenase: icd2 (MULP_00143), icd (MULP_01336). Then: Oxalosuccinate <=> 2-Oxoglutarate + CO2 (R00268, EC 1.1.1.42). Catalysed by isocitrate dehydrogenase: icd2, icd. Alternatively: Isocitrate + NADP+ <=> 2-Oxoglutarate + CO2 + NADPH + H+ (R00267, EC 1.1.1.42). Catalysed by isocitrate dehydrogenase: icd2, icd.

Proline biosynthesis, glutamate => proline (module M00015, complete in this genome)
1) L-Glutamate => L-Glutamyl 5-phosphate. ATP + L-Glutamate <=> ADP + L-Glutamyl 5-phosphate (R00239, EC 2.7.2.11). Catalysed by glutamate 5-kinase: proB (MULP_04022).
2) L-Glutamyl 5-phosphate => L-Glutamate 5-semialdehyde. L-Glutamate 5-semialdehyde + Orthophosphate + NADP+ <=> L-Glutamyl 5-phosphate + NADPH + H+ (R03313, EC 1.2.1.41). Catalysed by glutamate-5-semialdehyde dehydrogenase: proA (MULP_04005).
3) L-Glutamate 5-semialdehyde => (S)-1-Pyrroline-5-carboxylate. L-Glutamate 5-semialdehyde <=> (S)-1-Pyrroline-5-carboxylate + H2O (R03314). Non-enzymatic.
4) (S)-1-Pyrroline-5-carboxylate => L-Proline. L-Proline + NADP+ <=> (S)-1-Pyrroline-5-carboxylate + NADPH + H+ (R01251, EC 1.5.1.2). Catalysed by pyrroline-5-carboxylate reductase: proC (MULP_00847).

Arginine biosynthesis, ornithine => arginine (module M00844, complete in this genome)
1) Carbamoyl phosphate + L-Ornithine => L-Citrulline. Carbamoyl phosphate + L-Ornithine <=> Orthophosphate + L-Citrulline (R01398, EC 2.1.3.3). Catalysed by ornithine carbamoyltransferase: argF (MULP_03145).
2) L-Citrulline + L-Aspartate => N-(L-Arginino)succinate. ATP + L-Citrulline + L-Aspartate <=> AMP + Diphosphate + N-(L-Arginino)succinate (R01954, EC 6.3.4.5). Catalysed by argininosuccinate synthase: argG (MULP_03143).
3) N-(L-Arginino)succinate => L-Arginine + Fumarate. N-(L-Arginino)succinate <=> Fumarate + L-Arginine (R01086, EC 4.3.2.1). Catalysed by argininosuccinate lyase: argH (MULP_03142).

Cysteine biosynthesis, serine => cysteine (module M00021, complete in this genome)
1) L-Serine => O-Acetyl-L-serine. L-Serine + Acetyl-CoA <=> O-Acetyl-L-serine + CoA (R00586, EC 2.3.1.30). Catalysed by serine O-acetyltransferase: cysE (MULP_03896), cysE_1 (MULP_04698).
2) O-Acetyl-L-serine + Hydrogen sulfide => L-Cysteine. O-Acetyl-L-serine + Hydrogen sulfide <=> L-Cysteine + Acetate (R00897, EC 2.5.1.47). Catalysed by cysteine synthase: cysK1 (MULP_03895), cysK (MULP_05449).

Tryptophan biosynthesis, chorismate => tryptophan (module M00023, partly present)
1) Chorismate => Anthranilate. Chorismate + Ammonia <=> Anthranilate + Pyruvate + H2O (R00985, EC 4.1.3.27). Catalysed by anthranilate synthase component I: trpE (MULP_03207). Alternatively: Chorismate + L-Glutamine <=> Anthranilate + Pyruvate + L-Glutamate (R00986, EC 4.1.3.27). Catalysed by anthranilate synthase component I: trpE.
2) Anthranilate => N-(5-Phospho-D-ribosyl)anthranilate. N-(5-Phospho-D-ribosyl)anthranilate + Diphosphate <=> Anthranilate + 5-Phospho-alpha-D-ribose 1-diphosphate (R01073, EC 2.4.2.18). Catalysed by anthranilate phosphoribosyltransferase: trpD (MULP_03467).
3) N-(5-Phospho-D-ribosyl)anthranilate <=> 1-(2-Carboxyphenylamino)-1-deoxy-D-ribulose 5-phosphate (R03509, EC 5.3.1.24). Catalysed by phosphoribosyl isomerase A: hisA.
4) 1-(2-Carboxyphenylamino)-1-deoxy-D-ribulose 5-phosphate => Indoleglycerol phosphate. 1-(2-Carboxyphenylamino)-1-deoxy-D-ribulose 5-phosphate <=> Indoleglycerol phosphate + CO2 + H2O (R03508, EC 4.1.1.48). Catalysed by indole-3-glycerol phosphate synthase: trpC (MULP_03205).
5) Indoleglycerol phosphate => L-Tryptophan. L-Serine + Indoleglycerol phosphate <=> L-Tryptophan + D-Glyceraldehyde 3-phosphate + H2O (R02722, EC 4.2.1.20). Catalysed by tryptophan synthase alpha chain: trpA (MULP_03203); tryptophan synthase beta chain: trpB (MULP_03204).

Shikimate pathway, phosphoenolpyruvate + erythrose-4P => chorismate (module M00022, partly present)
1) Phosphoenolpyruvate + D-Erythrose 4-phosphate => 2-Dehydro-3-deoxy-D-arabino-heptonate 7-phosphate. Reaction R01826. No gene is listed for this step.
2) 2-Dehydro-3-deoxy-D-arabino-heptonate 7-phosphate => 3-Dehydroquinate. 2-Dehydro-3-deoxy-D-arabino-heptonate 7-phosphate <=> 3-Dehydroquinate + Orthophosphate (R03083, EC 4.2.3.4). Catalysed by 3-dehydroquinate synthase: aroB (MULP_02989), aroB_2 (MULP_03291).
3) 3-Dehydroquinate => 3-Dehydroshikimate. 3-Dehydroquinate <=> 3-Dehydroshikimate + H2O (R03084, EC 4.2.1.10). Catalysed by 3-dehydroquinate dehydratase II: aroD (MULP_02988).
4) 3-Dehydroshikimate => Shikimate. Reaction R02413. No gene is listed for this step.
5) Shikimate => Shikimate 3-phosphate. ATP + Shikimate <=> ADP + Shikimate 3-phosphate (R02412, EC 2.7.1.71). Catalysed by shikimate kinase: aroK (MULP_02990).
6) Shikimate 3-phosphate => 5-O-(1-Carboxyvinyl)-3-phosphoshikimate. Phosphoenolpyruvate + Shikimate 3-phosphate <=> Orthophosphate + 5-O-(1-Carboxyvinyl)-3-phosphoshikimate (R03460, EC 2.5.1.19). Catalysed by 3-phosphoshikimate 1-carboxyvinyltransferase: aroA (MULP_01488).
7) 5-O-(1-Carboxyvinyl)-3-phosphoshikimate => Chorismate. 5-O-(1-Carboxyvinyl)-3-phosphoshikimate <=> Chorismate + Orthophosphate (R01714, EC 4.2.3.5). Catalysed by chorismate synthase: aroF (MULP_02991).

Phenylalanine biosynthesis, chorismate => phenylpyruvate => phenylalanine (module M00024, partly present)
1) Chorismate <=> Prephenate (R01715, EC 5.4.99.5). Catalysed by chorismate mutase: MULP_02531, MULP_04772.
2) Prephenate => Phenylpyruvate. Prephenate <=> Phenylpyruvate + H2O + CO2 (R01373, EC 4.2.1.51). Catalysed by prephenate dehydratase: pheA (MULP_05669).
3) Phenylpyruvate => L-Phenylalanine. L-Phenylalanine + 2-Oxoglutarate <=> Phenylpyruvate + L-Glutamate (R00694, EC 2.6.1.9). Catalysed by histidinol-phosphate aminotransferase: hisC, cobC, hisC2.

Tyrosine biosynthesis, chorismate => HPP => tyrosine (module M00025, partly present)
1) Chorismate => Prephenate. Reaction R01715 (MULP_02531, MULP_04772), as in step 1 of module M00024.
2) Prephenate => 3-(4-Hydroxyphenyl)pyruvate. Prephenate + NAD+ <=> 3-(4-Hydroxyphenyl)pyruvate + CO2 + NADH + H+ (R01728, EC 1.3.1.12). Catalysed by prephenate dehydrogenase: tyrA (MULP_05555).
3) 3-(4-Hydroxyphenyl)pyruvate => L-Tyrosine. L-Tyrosine + 2-Oxoglutarate <=> 3-(4-Hydroxyphenyl)pyruvate + L-Glutamate (R00734, EC 2.6.1.9). Catalysed by histidinol-phosphate aminotransferase: hisC, cobC, hisC2.

Isoleucine biosynthesis, pyruvate => 2-oxobutanoate (module M00535, partly present)
1) Pyruvate => (R)-2-Methylmalate. Reaction R07399. No gene is listed for this step.
2) (R)-2-Methylmalate => 2-Methylmaleate. (R)-2-Methylmalate <=> 2-Methylmaleate + H2O (R03896, EC 4.2.1.35). Catalysed by 3-isopropylmalate/(R)-2-methylmalate dehydratase large subunit: leuC (MULP_01882); 3-isopropylmalate/(R)-2-methylmalate dehydratase small subunit: leuD (MULP_01883).
3) 2-Methylmaleate => D-erythro-3-Methylmalate. 2-Methylmaleate + H2O <=> D-erythro-3-Methylmalate (R03898, EC 4.2.1.35). Catalysed by 3-isopropylmalate/(R)-2-methylmalate dehydratase large subunit: leuC; 3-isopropylmalate/(R)-2-methylmalate dehydratase small subunit: leuD.
4) D-erythro-3-Methylmalate => 2-Oxobutanoate. 2-Oxobutanoate + CO2 + NADH + H+ <=> D-erythro-3-Methylmalate + NAD+ (R00994, EC 1.1.1.85). Catalysed by 3-isopropylmalate dehydrogenase: leuB (MULP_01868).

Formaldehyde assimilation, ribulose monophosphate pathway (module M00345, partly present)
1) D-Ribulose 5-phosphate + Formaldehyde <=> D-arabino-Hex-3-ulose 6-phosphate. Reaction R05338. No gene is listed for this step.
2) D-arabino-Hex-3-ulose 6-phosphate <=> D-Fructose 6-phosphate. Reaction R05339. No gene is listed for this step.
3) D-Fructose 6-phosphate <=> D-Fructose 1,6-bisphosphate. ATP + D-Fructose 6-phosphate <=> ADP + D-Fructose 1,6-bisphosphate (R00756, EC 2.7.1.11). Catalysed by 6-phosphofructokinase 2: pfkB_1 (MULP_03732); ATP-dependent phosphofructokinase / diphosphate-dependent phosphofructokinase: pfkA (MULP_01856), pfkA_1 (MULP_03675).
4) D-Fructose 1,6-bisphosphate <=> D-Glyceraldehyde 3-phosphate. D-Fructose 1,6-bisphosphate <=> Glycerone phosphate + D-Glyceraldehyde 3-phosphate (R01068, EC 4.1.2.13). Catalysed by fructose-bisphosphate aldolase, class II: fba (MULP_00658).

Further reactions
  L-Threonine => 2-Oxobutanoate. L-Threonine <=> 2-Oxobutanoate + Ammonia (R00996, EC 4.3.1.19). Catalysed by threonine dehydratase: ilvA (MULP_03248).
  L-Methionine => S-Adenosyl-L-methionine. Orthophosphate + Diphosphate + S-Adenosyl-L-methionine <=> ATP + L-Methionine + H2O (R00177, EC 2.5.1.6). Catalysed by S-adenosylmethionine synthetase: metK (MULP_02960).
  S-Adenosyl-L-homocysteine => S-Ribosyl-L-homocysteine. S-Adenosyl-L-homocysteine + H2O <=> S-Ribosyl-L-homocysteine + Adenine (R00194, EC 3.2.2.9). Catalysed by adenosylhomocysteine nucleosidase: mtn (MULP_00224).
  O-Phospho-L-homoserine => L-Threonine. O-Phospho-L-homoserine + H2O <=> L-Threonine + Orthophosphate (R01466, EC 4.2.3.1). Catalysed by threonine synthase: thrC (MULP_04267).
  L-Arogenate => L-Phenylalanine. L-Arogenate <=> L-Phenylalanine + H2O + CO2 (R00691, EC 4.2.1.51). Catalysed by prephenate dehydratase: pheA.
  L-Serine + L-Homocysteine => L-Cystathionine. L-Serine + L-Homocysteine <=> L-Cystathionine + H2O (R01290, EC 4.2.1.22). Catalysed by cystathionine beta-synthase: cbs (MULP_04605).
  D-Ribose 5-phosphate => 5-Phospho-alpha-D-ribose 1-diphosphate. ATP + D-Ribose 5-phosphate <=> AMP + 5-Phospho-alpha-D-ribose 1-diphosphate (R01049, EC 2.7.6.1). Catalysed by ribose-phosphate pyrophosphokinase: prsA (MULP_04684).
  L-Aspartate 4-semialdehyde => L-2,4-Diaminobutanoate. L-Glutamate + L-Aspartate 4-semialdehyde <=> 2-Oxoglutarate + L-2,4-Diaminobutanoate (R06977, EC 2.6.1.76). Catalysed by diaminobutyrate-2-oxoglutarate transaminase: gabT_2 (MULP_00152).
  Pyruvate => Oxaloacetate. ATP + Pyruvate + HCO3- <=> ADP + Orthophosphate + Oxaloacetate (R00344, EC 6.4.1.1). Catalysed by pyruvate carboxylase: pca (MULP_01904).
  3-Methyl-2-oxobutanoic acid => alpha-Isopropylmalate. alpha-Isopropylmalate + CoA <=> Acetyl-CoA + 3-Methyl-2-oxobutanoic acid + H2O (R01213, EC 2.3.3.13). Catalysed by 2-isopropylmalate synthase: leuA (MULP_05506).
  alpha-Isopropylmalate => (2R,3S)-3-Isopropylmalate. (2R,3S)-3-Isopropylmalate <=> alpha-Isopropylmalate (R10170, EC 4.2.1.33). Catalysed by 3-isopropylmalate/(R)-2-methylmalate dehydratase large subunit: leuC; 3-isopropylmalate/(R)-2-methylmalate dehydratase small subunit: leuD.
  (2R,3S)-3-Isopropylmalate => 4-Methyl-2-oxopentanoate. (2R,3S)-3-Isopropylmalate + NAD+ <=> 4-Methyl-2-oxopentanoate + CO2 + NADH + H+ (R10052, EC 1.1.1.85). Catalysed by 3-isopropylmalate dehydrogenase: leuB.
  L-Aspartate => L-Asparagine. ATP + L-Aspartate + L-Glutamine + H2O <=> AMP + Diphosphate + L-Asparagine + L-Glutamate (R00578, EC 6.3.5.4). Catalysed by asparagine synthase (glutamine-hydrolysing): asnB (MULP_03477).
  L-Glutamate => L-Glutamine. ATP + L-Glutamate + Ammonia <=> ADP + Orthophosphate + L-Glutamine (R00253, EC 6.3.1.2). Catalysed by glutamine synthetase: glnA3 (MULP_02519), glnA1 (MULP_03521), glnA2 (MULP_03527), MULP_03806.
  L-Glutamine => L-Glutamate. 2 L-Glutamate + NADP+ <=> L-Glutamine + 2-Oxoglutarate + NADPH + H+ (R00114, EC 1.4.1.13). Catalysed by glutamate synthase (NADPH) large chain: gltB (MULP_05694); glutamate synthase (NADPH) small chain: gltD (MULP_05693).
  L-Threonine <=> Glycine. L-Threonine <=> Glycine + Acetaldehyde (R00751, EC 4.1.2.48). Catalysed by threonine aldolase: MULP_03585.
  Glycine <=> L-Serine. 5,10-Methylenetetrahydrofolate + Glycine + H2O <=> Tetrahydrofolate + L-Serine (R00945, EC 2.1.2.1). Catalysed by glycine hydroxymethyltransferase: glyA2 (MULP_00181), glyA1 (MULP_04590).
  L-Serine => Pyruvate. L-Serine <=> Pyruvate + Ammonia (R00220, EC 4.3.1.17, 4.3.1.19). Catalysed by L-serine dehydratase: sdaA (MULP_00180); threonine dehydratase: ilvA.
  2-Oxoglutarate <=> L-Glutamate. L-Alanine + 2-Oxoglutarate <=> Pyruvate + L-Glutamate (R00258, EC 2.6.1.2). Catalysed by alanine-synthesizing transaminase: aspC (MULP_00603).
  (S)-1-Pyrroline-5-carboxylate => L-Proline. L-Proline + NAD+ <=> (S)-1-Pyrroline-5-carboxylate + NADH + H+ (R01248, EC 1.5.1.2). Catalysed by pyrroline-5-carboxylate reductase: proC.
  O-Phospho-L-serine => L-Cysteine. O-Phospho-L-serine + Hydrogen sulfide <=> L-Cysteine + Orthophosphate (R07274, EC 2.5.1.47). Catalysed by cysteine synthase: cysK1, cysK.
  L-Histidinol => L-Histidine. L-Histidinol + 2 NAD+ + H2O <=> L-Histidine + 2 NADH + 2 H+ (R01158, EC 1.1.1.23). Catalysed by histidinol dehydrogenase: hisD.
  L-Leucine <=> 4-Methyl-2-oxopentanoate. L-Leucine + 2-Oxoglutarate <=> 4-Methyl-2-oxopentanoate + L-Glutamate (R01090, EC 2.6.1.42). Catalysed by branched-chain amino acid aminotransferase: ilvE.

Modules complete in this genome
  Valine/isoleucine biosynthesis, pyruvate => valine / 2-oxobutanoate => isoleucine (M00019)
  Serine biosynthesis, glycerate-3P => serine (M00020)
  Cysteine biosynthesis, serine => cysteine (M00021)
  Histidine biosynthesis, PRPP => histidine (M00026)
  Ornithine biosynthesis, glutamate => ornithine (M00028)
  Citrate cycle, first carbon oxidation, oxaloacetate => 2-oxoglutarate (M00010)
  Glycolysis, core module involving three-carbon compounds (M00002)
  PRPP biosynthesis, ribose-5P => PRPP (M00005)
  Pentose phosphate pathway, non-oxidative phase, fructose-6P => ribose-5P (M00007)
  Proline biosynthesis, glutamate => proline (M00015)
  Lysine biosynthesis, succinyl-DAP pathway, aspartate => lysine (M00016)
  Methionine biosynthesis, aspartate => homoserine => methionine (M00017)
  Threonine biosynthesis, aspartate => homoserine => threonine (M00018)
  Isoleucine biosynthesis, threonine => 2-oxobutanoate => isoleucine (M00570)
  Leucine biosynthesis, 2-oxoisovalerate => 2-oxoisocaproate (M00432)
  Arginine biosynthesis, ornithine => arginine (M00844)
